One subsystem of Escherichia coli SE11 (cgj-tang/MAMBO_MCMC_run), a genome-scale metabolic model of Escherichia coli SE11: 18 reactions and 21 genes.
The model file names no subsystems; reactions are grouped by the subsystem or pathway that their identifiers have in BiGG, VMH, KEGG or MetaCyc, so a group may be only a fragment of its pathway.

1. 3-deoxy-D-arabino-heptulosonate 7-phosphate synthetase, EC 4.1.2.15
   D-Erythrose 4-phosphate + H2O + Phosphoenolpyruvate → 2-Dehydro-3-deoxy-D-arabino-heptonate 7-phosphate + phosphate  (cytosol)
   Genes: 6666666.59080.peg.3087 or 6666666.59080.peg.952 or 6666666.59080.peg.1997

2. 3-dehydroquinate synthase, EC 4.2.3.4
   2-Dehydro-3-deoxy-D-arabino-heptonate 7-phosphate → 3-Dehydroquinate + phosphate  (cytosol)
   Genes: 6666666.59080.peg.3870

3. 3-dehydroquinate dehydratase, irreversible, EC 4.2.1.10
   3-Dehydroquinate → 3-Dehydroshikimate + H2O  (cytosol)
   Genes: 6666666.59080.peg.1984

4. shikimate dehydrogenase, EC 1.1.1.25
   3-Dehydroshikimate + H+ + NADPH ⇌ NADP+ + Shikimate  (cytosol)
   Genes: 6666666.59080.peg.1983 or 6666666.59080.peg.3776

5. shikimate kinase, EC 2.7.1.71
   ATP + Shikimate → ADP + H+ + Shikimate 5-phosphate  (cytosol)
   Genes: 6666666.59080.peg.3871 or 6666666.59080.peg.544

6. 3-phosphoshikimate 1-carboxyvinyltransferase, EC 2.5.1.19
   Phosphoenolpyruvate + Shikimate 5-phosphate ⇌ 5-O-(1-Carboxyvinyl)-3-phosphoshikimate + phosphate  (cytosol)
   Genes: 6666666.59080.peg.1111

7. chorismate synthase, EC 4.2.3.5
   5-O-(1-Carboxyvinyl)-3-phosphoshikimate → chorismate + phosphate  (cytosol)
   Genes: 6666666.59080.peg.2834

8. anthranilate synthase, EC 4.1.3.27
   chorismate + L-glutamine → anthranilate + L-glutamate(1-) + H+ + pyruvate  (cytosol)
   Genes: 6666666.59080.peg.1462 and 6666666.59080.peg.1463

9. anthranilate phosphoribosyltransferase, EC 2.4.2.18
   anthranilate + 5-Phospho-alpha-D-ribose 1-diphosphate → Diphosphate + N-(5-Phospho-D-ribosyl)anthranilate  (cytosol)
   Genes: 6666666.59080.peg.1462

10. phenylalanine transaminase, EC 2.6.1.58
   2-Oxoglutarate + L-phenylalanine ⇌ L-glutamate(1-) + keto-phenylpyruvate  (cytosol)
   Genes: 6666666.59080.peg.4582 or 6666666.59080.peg.2479

11. tyrosine transaminase, EC 2.6.1.5
   2-Oxoglutarate + L-tyrosine ⇌ 3-(4-hydroxyphenyl)pyruvate + L-glutamate(1-)  (cytosol)
   Genes: 6666666.59080.peg.4582 or 6666666.59080.peg.2479

12. Tryptophanase (L-tryptophan), EC 4.1.99.1
   H2O + L-tryptophan ⇌ Indole + Ammonium + pyruvate  (cytosol)
   Genes: 6666666.59080.peg.4221

13. chorismate mutase, EC 5.4.99.5
   chorismate → Prephenate  (cytosol)
   Genes: 6666666.59080.peg.3085 or 6666666.59080.peg.3086

14. prephenate dehydrogenase, EC 1.3.1.12
   NAD+ + Prephenate → 3-(4-hydroxyphenyl)pyruvate + CO2 + NADH  (cytosol)
   Genes: 6666666.59080.peg.3086

15. PrephenateNADP+ oxidoreductase(decarboxylating), EC 1.3.1.13
   NADP+ + Prephenate → 3-(4-hydroxyphenyl)pyruvate + CO2 + NADPH  (cytosol)
   Genes: 6666666.59080.peg.3086

16. prephenate dehydratase, EC 4.2.1.51
   H+ + Prephenate → CO2 + H2O + keto-phenylpyruvate  (cytosol)
   Genes: 6666666.59080.peg.3085

17. indole-3-glycerol-phosphate synthase, EC 4.1.1.48
   1-(2-Carboxyphenylamino)-1-deoxy-D-ribulose 5-phosphate + H+ → C-(3-Indolyl)-glycerol 3-phosphate + CO2 + H2O  (cytosol)
   Genes: 409438.11.peg.1447

18. tryptophan synthase (indoleglycerol phosphate), EC 4.2.1.20
   C-(3-Indolyl)-glycerol 3-phosphate + L-serine → Glyceraldehyde 3-phosphate + H2O + L-tryptophan  (cytosol)
   Genes: 6666666.59080.peg.1459 and 6666666.59080.peg.1460

Subsystem: Tyrosine, Tryptophan, and Phenylalanine Metabolism